76123.5 (emmamglass/PATHGENN): fatty acid beta-oxidation II (peroxisome)
Organism: Hoylesella enoeca
3 reactions and 2 genes.
The model file names no subsystems; reactions are grouped by the subsystem or pathway that their identifiers have in BiGG, VMH, KEGG or MetaCyc, so a group may be only a fragment of its pathway.
The model names genes by KEGG entries, such as fnu:FN1424. These are probably homologs, not this organism's own genes.

reaction | equation | compartment | EC | gene rule | PMID
rxn35693_c: Acyl-Coa Oxidase | O2 + Hexanoyl-CoA -> H2O2 + (2E)-Hexenoyl-CoA | cytosol | 1.3.3.6 | fnu:FN1424 or lbi:LEPBI_I1259 | -
rxn35692_c: Acyl-Coa Oxidase | Myristoyl-CoA + O2 -> (2E)-Tetradecenoyl-CoA + H2O2 | cytosol | 1.3.3.6 | lbi:LEPBI_I1259 | -
rxn35691_c: Acyl-Coa Oxidase | O2 + Palmitoyl-CoA -> (2E)-Hexadecenoyl-CoA + H2O2 | cytosol | 1.3.3.6 | lbi:LEPBI_I1259 | -

Genes: fnu:FN1424, lbi:LEPBI_I1259